Nitrogen cycle - Actinobacillus genomosp. 1
KEGG pathway agp01310
Organism: Actinobacillus genomosp. 1 (Prokaryotes > Bacteria > other Gammaproteobacteria > Actinobacillus)
Projected from a reference pathway through KEGG orthologs, so not all of it need apply to this organism.
Class: Pathway map

[Denitrification, nitrate => nitrogen (module M00529, partly present)]
1) Nitrate => Nitrite. Nitrite + Acceptor + H2O <=> Nitrate + Reduced acceptor (R00798, EC 1.7.99.-). Catalysed by nitrate reductase (cytochrome): napA (NYR63_07990); nitrate reductase (cytochrome), electron transfer subunit: NYR63_07975.
  Alternative to step 1: Nitrate => Nitrite. 2 Ferrocytochrome + Nitrate <=> 2 Ferricytochrome + Nitrite + H2O (R03071, EC 1.9.6.1). Catalysed by nitrate reductase (cytochrome): napA.
2) Nitrite => Nitric oxide. Nitric oxide + H2O + Ferricytochrome c <=> Nitrite + Ferrocytochrome c + H+ (R00783, EC 1.7.2.1). Catalysed by nitrite reductase (NO-forming): nirK (NYR63_11190). Alternatively: Nitric oxide + H2O + Oxidized azurin <=> Nitrite + Reduced azurin + H+ (R00785, EC 1.7.2.1). Catalysed by nitrite reductase (NO-forming): nirK.
3) Nitric oxide => Nitrous oxide. Reaction R00294. No gene is listed for this step.
4) Nitrous oxide => Nitrogen. Reaction R02804. No gene is listed for this step.

[Further reactions]
  Nitrite => Ammonia. Ammonia + 2 H2O + 6 Ferricytochrome c <=> Nitrite + 6 Ferrocytochrome c + 6 H+ (R05712, EC 1.7.2.2). Catalysed by nitrite reductase (cytochrome c-552): nrfA (NYR63_00525).
